A KEGG organism pathway
Organism: Xanthomonas citri pv. citri MN11 (Prokaryotes > Bacteria > other Gammaproteobacteria > Xanthomonas) (part 6 of 8)
Genes are placed on KEGG's reference pathway by orthology. The organism may not use every step.

[Further reactions]
  L-Glutamate <=> (S)-1-Pyrroline-5-carboxylate. (S)-1-Pyrroline-5-carboxylate + NAD+ + 2 H2O <=> L-Glutamate + NADH + H+ (R00707, EC 1.2.1.88). Catalysed by RHH-type transcriptional regulator, proline utilization regulon repressor / proline dehydrogenase / delta 1-pyrroline-5-carboxylate dehydrogenase: J163_04040.
  2-Oxoglutarate <=> L-Glutamate. L-Glutamate + NAD+ + H2O <=> 2-Oxoglutarate + Ammonia + NADH + H+ (R00243, EC 1.4.1.2). Catalysed by glutamate dehydrogenase: J163_02655.
  Glyoxylate <=> Glycolate. Glycolate + NADP+ <=> Glyoxylate + NADPH + H+ (R00465, EC 1.1.1.79). Catalysed by glyoxylate/hydroxypyruvate/2-ketogluconate reductase: J163_02889.
  L-erythro-4-Hydroxyglutamate <=> L-1-Pyrroline-3-hydroxy-5-carboxylate. L-1-Pyrroline-3-hydroxy-5-carboxylate + NAD+ + 2 H2O <=> L-erythro-4-Hydroxyglutamate + NADH + H+ (R04444, EC 1.2.1.88). Catalysed by RHH-type transcriptional regulator, proline utilization regulon repressor / proline dehydrogenase / delta 1-pyrroline-5-carboxylate dehydrogenase: J163_04040.
  L-erythro-4-Hydroxyglutamate <=> L-1-Pyrroline-3-hydroxy-5-carboxylate. L-1-Pyrroline-3-hydroxy-5-carboxylate + NADP+ + 2 H2O <=> L-erythro-4-Hydroxyglutamate + NADPH + H+ (R04445, EC 1.2.1.88). Catalysed by RHH-type transcriptional regulator, proline utilization regulon repressor / proline dehydrogenase / delta 1-pyrroline-5-carboxylate dehydrogenase: J163_04040.
  L-erythro-4-Hydroxyglutamate <=> L-4-Hydroxyglutamate semialdehyde. L-erythro-4-Hydroxyglutamate + NADH + H+ <=> L-4-Hydroxyglutamate semialdehyde + NAD+ + H2O (R05051, EC 1.2.1.88). Catalysed by RHH-type transcriptional regulator, proline utilization regulon repressor / proline dehydrogenase / delta 1-pyrroline-5-carboxylate dehydrogenase: J163_04040.
  Pyridoxine <=> Pyridoxine phosphate. ATP + Pyridoxine <=> ADP + Pyridoxine phosphate (R01909, EC 2.7.1.35). Catalysed by pyridoxine kinase: J163_01671.
  Glycine <=> L-2-Amino-3-oxobutanoic acid. Acetyl-CoA + Glycine <=> CoA + L-2-Amino-3-oxobutanoic acid (R00371, EC 2.3.1.29). Catalysed by glycine C-acetyltransferase: J163_01138.
  Glycine <=> L-Threonine. L-Threonine <=> Glycine + Acetaldehyde (R00751, EC 4.1.2.48). Catalysed by threonine aldolase: J163_00596.
  L-Threonine <=> L-2-Amino-3-oxobutanoic acid. L-Threonine + NAD+ <=> L-2-Amino-3-oxobutanoic acid + NADH + H+ (R01465, EC 1.1.1.103). Catalysed by threonine 3-dehydrogenase: J163_01144.
  Pyruvate <=> (S)-Lactate. (S)-Lactate + 2 Ferricytochrome c <=> Pyruvate + 2 Ferrocytochrome c + 2 H+ (R00196, EC 1.1.2.3). Catalysed by L-lactate dehydrogenase (cytochrome): J163_00245.
  Acetate <=> Acetyl adenylate. ATP + Acetate <=> Diphosphate + Acetyl adenylate (R00316, EC 6.2.1.1). Catalysed by acetyl-CoA synthetase: J163_04309.
  Acetyl adenylate <=> Acetyl-CoA. Acetyl adenylate + CoA <=> AMP + Acetyl-CoA (R00236, EC 6.2.1.1). Catalysed by acetyl-CoA synthetase: J163_04309.
  Acetaldehyde <=> Acetate. Acetaldehyde + NAD+ + H2O <=> Acetate + NADH + H+ (R00710, EC 1.2.1.3). Catalysed by aldehyde dehydrogenase (NAD+): J163_01005, J163_04370.
  Acetaldehyde <=> Acetate. Acetaldehyde + NADP+ + H2O <=> Acetate + NADPH + H+ (R00711, EC 1.2.1.-). Catalysed by aldehyde dehydrogenase: J163_00240.
  Acetyl phosphate <=> Acetate. Acetyl phosphate + H2O <=> Acetate + Orthophosphate (R00317, EC 3.6.1.7). Catalysed by acylphosphatase: J163_01061.
  Pyruvate <=> Acetyl-CoA. Pyruvate + CoA + NAD+ <=> Acetyl-CoA + CO2 + NADH + H+ (R00209, EC 1.2.1.104). Catalysed by pyruvate dehydrogenase E1 component: J163_00694; dihydrolipoyl dehydrogenase: J163_01681, J163_03816; pyruvate dehydrogenase E2 component (dihydrolipoyllysine-residue acetyltransferase): J163_03818.
  Pyruvate <=> L-Cysteine. L-Cysteine + H2O <=> Hydrogen sulfide + Pyruvate + Ammonia (R00782, EC 4.4.1.1). Catalysed by cystathionine gamma-lyase: J163_03760.
  L-Cystine <=> Thiocysteine. L-Cystine + H2O <=> Pyruvate + Ammonia + Thiocysteine (R02408, EC 4.4.1.1). Catalysed by cystathionine gamma-lyase: J163_03760.
  D-Alanine <=> D-Alanyl-D-alanine. ATP + 2 D-Alanine <=> ADP + Orthophosphate + D-Alanyl-D-alanine (R01150, EC 6.3.2.4). Catalysed by D-alanine-D-alanine ligase: J163_00902.
  Pyruvate <=> Mercaptopyruvate. Mercaptopyruvate + Thioredoxin <=> Hydrogen sulfide + Pyruvate + Thioredoxin disulfide (R03105, EC 2.8.1.2). Catalysed by thiosulfate/3-mercaptopyruvate sulfurtransferase: J163_01735.
  L-Cysteine <=> D-Cysteine (R00903, EC 5.1.1.10). Catalysed by amino-acid racemase: J163_01946.
  Pyruvate <=> Acetate. Pyruvate + Ubiquinone + H2O <=> Acetate + Ubiquinol + CO2 (R03145, EC 1.2.5.1). Catalysed by pyruvate dehydrogenase (quinone): J163_00338.
  Phosphoenolpyruvate <=> Pyruvate. Nucleoside triphosphate + Pyruvate <=> NDP + Phosphoenolpyruvate (R02320, EC 2.7.1.40). Catalysed by pyruvate kinase: J163_03503.
  2-Oxoglutarate <=> Succinyl-CoA. 2-Oxoglutarate + CoA + NAD+ <=> Succinyl-CoA + CO2 + NADH + H+ (R08549, EC 1.2.1.105). Catalysed by 2-oxoglutarate dehydrogenase E1 component: J163_01683; dihydrolipoyl dehydrogenase: J163_01681, J163_03816; 2-oxoglutarate dehydrogenase E2 component (dihydrolipoamide succinyltransferase): J163_01682.
  L-Glutamine <=> D-Glutamine (R00579, EC 5.1.1.10). Catalysed by amino-acid racemase: J163_01946.
  5'-Methylthioadenosine <=> 5'-S-Methyl-5'-thioinosine. 5'-Methylthioadenosine + H2O <=> 5'-S-Methyl-5'-thioinosine + Ammonia (R09660, EC 3.5.4.31). Catalysed by 5-methylthioadenosine/S-adenosylhomocysteine deaminase: J163_02534.
  5'-S-Methyl-5'-thioinosine <=> S-Methyl-5-thio-D-ribose 1-phosphate. 5'-S-Methyl-5'-thioinosine + Orthophosphate <=> Hypoxanthine + S-Methyl-5-thio-D-ribose 1-phosphate (R09668, EC 2.4.2.44). Catalysed by 5'-methylthioinosine phosphorylase: J163_01476.
  Succinate semialdehyde <=> 2,4-Dihydroxyhept-2-enedioate. Succinate semialdehyde + Pyruvate <=> 2,4-Dihydroxyhept-2-enedioate (R01647, EC 4.1.2.52). Catalysed by 4-hydroxy-2-oxoheptanedioate aldolase: J163_03332.
  2-Methylprop-2-enoyl-CoA <=> (S)-3-Hydroxyisobutyryl-CoA. 2-Methylprop-2-enoyl-CoA + H2O <=> (S)-3-Hydroxyisobutyryl-CoA (R04224, EC 4.2.1.17). Catalysed by 3-hydroxyacyl-CoA dehydrogenase / enoyl-CoA hydratase / 3-hydroxybutyryl-CoA epimerase: J163_01458.
  (S)-3-Hydroxyisobutyrate <=> (S)-Methylmalonate semialdehyde. (S)-3-Hydroxyisobutyrate + NAD+ <=> (S)-Methylmalonate semialdehyde + NADH + H+ (R05066, EC 1.1.1.31). Catalysed by 3-hydroxyisobutyrate dehydrogenase: J163_01456, J163_02430.
  (S)-Methylmalonate semialdehyde <=> Propanoyl-CoA. (S)-Methylmalonate semialdehyde + CoA + NAD+ <=> Propanoyl-CoA + CO2 + NADH + H+ (R00935, EC 1.2.1.27). Catalysed by malonate-semialdehyde dehydrogenase (acetylating) / methylmalonate-semialdehyde dehydrogenase: J163_01452.
  (S)-Methylmalonate semialdehyde <=> Methylmalonate. (S)-Methylmalonate semialdehyde + NAD+ + H2O <=> Methylmalonate + NADH + H+ (R03869, EC 1.2.1.3). Catalysed by aldehyde dehydrogenase (NAD+): J163_01005, J163_04370.
  (S)-Methylmalonate semialdehyde <=> L-3-Aminoisobutanoate. L-Alanine + (S)-Methylmalonate semialdehyde <=> Pyruvate + L-3-Aminoisobutanoate (R04187, EC 2.6.1.18). Catalysed by beta-alanine--pyruvate transaminase: J163_02649.
  2-Methylpropanoyl-CoA <=> [Dihydrolipoyllysine-residue (2-methylpropanoyl)transferase] S-(2-methylpropanoyl)dihydrolipoyllysine. 2-Methylpropanoyl-CoA + Enzyme N6-(dihydrolipoyl)lysine <=> CoA + [Dihydrolipoyllysine-residue (2-methylpropanoyl)transferase] S-(2-methylpropanoyl)dihydrolipoyllysine (R02662, EC 2.3.1.168). Catalysed by 2-oxoisovalerate dehydrogenase E2 component (dihydrolipoyl transacylase): J163_00563.
  (9Z,12Z,15Z)-Octadecatrienoic acid <=> Phosphatidylcholine. Phosphatidylcholine + H2O <=> 1-Acyl-sn-glycero-3-phosphocholine + (9Z,12Z,15Z)-Octadecatrienoic acid (R07859, EC 3.1.1.4). Catalysed by phospholipase A1/A2: J163_01606.
  (9Z,12Z,15Z)-Octadecatrienoic acid <=> Phosphatidylcholine. Phosphatidylcholine + H2O <=> 2-Acyl-sn-glycero-3-phosphocholine + (9Z,12Z,15Z)-Octadecatrienoic acid (R07860, EC 3.1.1.32). Catalysed by phospholipase A1/A2: J163_01606.
  D-Phenylalanine <=> Phenylpyruvate. D-Phenylalanine + H2O + Quinone <=> Phenylpyruvate + Ammonia + Hydroquinone (R01374, EC 1.4.5.1). Catalysed by D-amino-acid dehydrogenase: J163_02916, J163_03845.
  Phenylpyruvate <=> 2-Hydroxyphenylacetate. Phenylpyruvate + Oxygen <=> 2-Hydroxyphenylacetate + CO2 (R01372, EC 1.13.11.27). Catalysed by 4-hydroxyphenylpyruvate dioxygenase: J163_00572.
  2-Phenylacetamide <=> Phenylacetic acid. 2-Phenylacetamide + H2O <=> Phenylacetic acid + Ammonia (R02540, EC 3.5.1.4). Catalysed by amidase: J163_01125.
  3-Fumarylpyruvate <=> Fumarate + Pyruvate. 3-Fumarylpyruvate + H2O <=> Fumarate + Pyruvate (R01085, EC 3.7.1.20). Catalysed by fumarylpyruvate hydrolase: J163_03465.
  L-Phenylalanine <=> 2-Phenylacetamide. L-Phenylalanine + Oxygen <=> 2-Phenylacetamide + CO2 (R00698, EC 1.11.1.21). Catalysed by catalase-peroxidase: J163_01439.
  L-Phenylalanine <=> L-Tyrosine. Tetrahydrobiopterin + L-Phenylalanine + Oxygen <=> Dihydrobiopterin + L-Tyrosine + H2O (R01795, EC 1.14.16.1). Catalysed by phenylalanine-4-hydroxylase: J163_00287.
  Mandelonitrile <=> Prunasin. Prunasin + H2O <=> Mandelonitrile + D-Glucose (R02558, EC 3.2.1.21). Catalysed by beta-glucosidase: J163_01591, J163_01937, J163_03237, J163_04020, J163_04364.
  Prunasin <=> Amygdalin. Prunasin + D-Glucose <=> Amygdalin + H2O (R02985, EC 3.2.1.21). Catalysed by beta-glucosidase: J163_01591, J163_01937, J163_03237, J163_04020, J163_04364.
  Quercetin <=> Isoquercitrin. Isoquercitrin + H2O <=> Quercetin + beta-D-Glucose (R13065, EC 3.2.1.21). Catalysed by beta-glucosidase: J163_01591, J163_01937, J163_03237, J163_04020, J163_04364.
  Feruloyl-CoA <=> 4-Hydroxy-3-methoxyphenyl-beta-hydroxypropanoyl-CoA. Feruloyl-CoA + H2O <=> 4-Hydroxy-3-methoxyphenyl-beta-hydroxypropanoyl-CoA (R05772, EC 4.1.2.61). Catalysed by feruloyl-CoA hydratase/lyase: J163_01006.
  4-Hydroxy-3-methoxyphenyl-beta-hydroxypropanoyl-CoA <=> 4-Hydroxy-3-methoxy-benzaldehyde. 4-Hydroxy-3-methoxyphenyl-beta-hydroxypropanoyl-CoA <=> 4-Hydroxy-3-methoxy-benzaldehyde + Acetyl-CoA (R05773, EC 4.1.2.61). Catalysed by feruloyl-CoA hydratase/lyase: J163_01006.
  4-Coumaryl alcohol <=> p-Hydroxyphenyl lignin (R04007, EC 1.11.1.21). Catalysed by catalase-peroxidase: J163_01439.
  Coniferyl alcohol <=> Guaiacyl lignin (R02596, EC 1.11.1.21). Catalysed by catalase-peroxidase: J163_01439.
  Sinapyl alcohol <=> Syringyl lignin (R03919, EC 1.11.1.21). Catalysed by catalase-peroxidase: J163_01439.
  Itaconate <=> Itaconyl-CoA. ATP + Itaconate + CoA <=> ADP + Orthophosphate + Itaconyl-CoA (R02404, EC 6.2.1.5). Catalysed by succinyl-CoA synthetase alpha subunit: J163_03396; succinyl-CoA synthetase beta subunit: J163_03397.
  D-Fructose 6-phosphate <=> D-Fructose 1,6-bisphosphate. Diphosphate + D-Fructose 6-phosphate <=> Orthophosphate + D-Fructose 1,6-bisphosphate (R00764, EC 2.7.1.90). Catalysed by ATP-dependent phosphofructokinase / diphosphate-dependent phosphofructokinase: J163_03597.
  GTP <=> GMP. GTP + H2O <=> GMP + Diphosphate (R00426, EC 3.6.1.9). Catalysed by nucleoside triphosphate diphosphatase: J163_03226.
  GTP <=> Guanosine 3'-diphosphate 5'-triphosphate. ATP + GTP <=> AMP + Guanosine 3'-diphosphate 5'-triphosphate (R00429, EC 2.7.6.5). Catalysed by GTP pyrophosphokinase: J163_03270; GTP diphosphokinase / guanosine-3',5'-bis(diphosphate) 3'-diphosphatase: J163_03552.
  Guanosine 3'-diphosphate 5'-triphosphate <=> Guanosine 3',5'-bis(diphosphate). Guanosine 3'-diphosphate 5'-triphosphate + H2O <=> Guanosine 3',5'-bis(diphosphate) + Orthophosphate (R03409, EC 3.6.1.11, 3.6.1.40). Catalysed by exopolyphosphatase / guanosine-5'-triphosphate,3'-diphosphate pyrophosphatase: J163_01162.
  Guanosine 3',5'-bis(diphosphate) <=> GDP. Guanosine 3',5'-bis(diphosphate) + H2O <=> GDP + Diphosphate (R00336, EC 3.1.7.2). Catalysed by GTP diphosphokinase / guanosine-3',5'-bis(diphosphate) 3'-diphosphatase: J163_03552.
  GDP <=> GTP. GTP + Pyruvate <=> GDP + Phosphoenolpyruvate (R00430, EC 2.7.1.40). Catalysed by pyruvate kinase: J163_03503.
  GTP <=> 3',5'-Cyclic GMP. GTP <=> 3',5'-Cyclic GMP + Diphosphate (R00434, EC 4.6.1.1). Catalysed by adenylate cyclase: J163_01470.
  Guanine <=> GMP. GMP + Diphosphate <=> Guanine + 5-Phospho-alpha-D-ribose 1-diphosphate (R01229, EC 2.4.2.8). Catalysed by hypoxanthine phosphoribosyltransferase: J163_01475.
  Xanthine <=> Xanthosine 5'-phosphate. Xanthosine 5'-phosphate + Diphosphate <=> Xanthine + 5-Phospho-alpha-D-ribose 1-diphosphate (R02142, EC 2.4.2.8). Catalysed by hypoxanthine phosphoribosyltransferase: J163_01475.
  Xanthosine 5'-phosphate <=> Xanthosine. Xanthosine 5'-phosphate + H2O <=> Xanthosine + Orthophosphate (R02719, EC 3.1.3.5). Catalysed by 5'-nucleotidase: J163_01744; 5'/3'-nucleotidase: J163_01867.
  dGTP <=> dGMP. dGTP + H2O <=> dGMP + Diphosphate (R01855, EC 3.6.1.-). Catalysed by XTP/dITP diphosphohydrolase: J163_03558.
  Deoxyguanosine <=> dGMP. dGMP + H2O <=> Deoxyguanosine + Orthophosphate (R01968, EC 3.1.3.5). Catalysed by 5'-nucleotidase: J163_01744; 5'/3'-nucleotidase: J163_01867.
  Dihydrofolate <=> Folate. Dihydrofolate + NAD+ <=> Folate + NADH + H+ (R02235, EC 1.5.1.3). Catalysed by dihydrofolate reductase: J163_00967.
  Folate <=> Tetrahydrofolate. Tetrahydrofolate + 2 NAD+ <=> Folate + 2 NADH + 2 H+ (R00937, EC 1.5.1.3). Catalysed by dihydrofolate reductase: J163_00967.
  Tetrahydrofolate <=> 10-Formyltetrahydrofolate. 10-Formyltetrahydrofolate + H2O <=> Formate + Tetrahydrofolate (R00944, EC 3.5.1.10). Catalysed by formyltetrahydrofolate deformylase: J163_00439.
  Folinic acid <=> 5,10-Methenyltetrahydrofolate. ATP + Folinic acid + H+ <=> ADP + Orthophosphate + 5,10-Methenyltetrahydrofolate (R02301, EC 6.3.3.2). Catalysed by 5-formyltetrahydrofolate cyclo-ligase: J163_03570.
  Tetrahydrofolate <=> 10-Formyltetrahydrofolate. L-Methionyl-tRNA + 10-Formyltetrahydrofolate <=> Tetrahydrofolate + N-Formylmethionyl-tRNA (R03940, EC 2.1.2.9). Catalysed by methionyl-tRNA formyltransferase: J163_03950.
  Tetrahydrofolate <=> 5,10-Methenyltetrahydrofolate. 5'-Phosphoribosylglycinamide + 5,10-Methenyltetrahydrofolate + H2O <=> 5'-Phosphoribosyl-N-formylglycinamide + Tetrahydrofolate (R04326, EC 2.1.2.2). Catalysed by phosphoribosylglycinamide formyltransferase 1: J163_03121.
  Folate <=> Tetrahydrofolate. Tetrahydrofolate + 2 NADP+ <=> Folate + 2 NADPH + 2 H+ (R00940, EC 1.5.1.3). Catalysed by dihydrofolate reductase: J163_00967.
  Dihydrofolate <=> Folate. Dihydrofolate + NADP+ <=> Folate + NADPH + H+ (R02236, EC 1.5.1.3). Catalysed by dihydrofolate reductase: J163_00967.
  Thiosulfate <=> Sulfite. Thiosulfate + Cyanide ion <=> Sulfite + Thiocyanate (R01931, EC 2.8.1.1). Catalysed by thiosulfate/3-mercaptopyruvate sulfurtransferase: J163_01735.
  P1,P4-Bis(5'-adenosyl)tetraphosphate <=> ADP. P1,P4-Bis(5'-adenosyl)tetraphosphate + H2O <=> 2 ADP (R00125, EC 3.6.1.41). Catalysed by bis(5'-nucleosyl)-tetraphosphatase (symmetrical): J163_00984.
  AMP <=> Adenine. AMP + H2O <=> Adenine + D-Ribose 5-phosphate (R00182, EC 3.2.2.4). Catalysed by pyrimidine/purine-5'-nucleotide nucleosidase: J163_02835.
  AMP <=> Adenosine. ATP + Adenosine <=> ADP + AMP (R00185, EC 2.7.1.20). Catalysed by adenosine kinase: J163_00772.
  Adenosine <=> Adenine. Adenosine + Orthophosphate <=> Adenine + alpha-D-Ribose 1-phosphate (R01561, EC 2.4.2.1). Catalysed by purine-nucleoside/S-methyl-5'-thioadenosine phosphorylase / adenosine deaminase: J163_03376.
  AMP <=> Adenine. AMP + Diphosphate <=> Adenine + 5-Phospho-alpha-D-ribose 1-diphosphate (R00190, EC 2.4.2.7). Catalysed by adenine phosphoribosyltransferase: J163_02547.
  ATP <=> AMP. ATP + H2O <=> AMP + Diphosphate (R00087, EC 3.6.1.9). Catalysed by nucleoside triphosphate diphosphatase: J163_03226.
  ATP <=> 3',5'-Cyclic AMP. ATP <=> 3',5'-Cyclic AMP + Diphosphate (R00089, EC 4.6.1.1). Catalysed by adenylate cyclase: J163_01470.
  dATP <=> dADP. dATP + Pyruvate <=> dADP + Phosphoenolpyruvate (R01138, EC 2.7.1.40). Catalysed by pyruvate kinase: J163_03503.
  dADP <=> dAMP. ATP + dAMP <=> ADP + dADP (R01547, EC 2.7.4.3). Catalysed by adenylate kinase: J163_03596.
  dAMP <=> Deoxyadenosine. dAMP + H2O <=> Deoxyadenosine + Orthophosphate (R02088, EC 3.1.3.5). Catalysed by 5'-nucleotidase: J163_01744; 5'/3'-nucleotidase: J163_01867.
  Deoxyadenosine <=> Deoxyinosine. Deoxyadenosine + H2O <=> Deoxyinosine + Ammonia (R02556, EC 3.5.4.4). Catalysed by adenosine deaminase: J163_00423.
  Methanesulfonic acid <=> Sulfite. Methanesulfonic acid + Reduced FMN + Oxygen <=> FMN + Sulfite + H2O + Formaldehyde (R10206, EC 1.14.14.34, 1.14.14.5). Catalysed by FMN reductase: J163_00449, J163_00974; alkanesulfonate monooxygenase: J163_00973.
  L-Methionine <=> L-Methionine S-oxide. L-Methionine + Thioredoxin disulfide + H2O <=> L-Methionine S-oxide + Thioredoxin (R02025, EC 1.8.4.14). Catalysed by L-methionine (R)-S-oxide reductase: J163_03775.
  Cob(I)yrinate a,c diamide <=> Adenosyl cobyrinate a,c diamide. Cob(I)yrinate a,c diamide + ATP <=> Adenosyl cobyrinate a,c diamide + Triphosphate (R05220, EC 2.5.1.17). Catalysed by cob(I)alamin adenosyltransferase: J163_00993; cob(I)alamin adenosyltransferase: J163_03349.
  1-(5'-Phosphoribosyl)-5-amino-4-imidazolecarboxamide <=> 5-Amino-4-imidazolecarboxyamide. 1-(5'-Phosphoribosyl)-5-amino-4-imidazolecarboxamide + Diphosphate <=> 5-Amino-4-imidazolecarboxyamide + 5-Phospho-alpha-D-ribose 1-diphosphate (R04378, EC 2.4.2.7). Catalysed by adenine phosphoribosyltransferase: J163_02547.
  IMP <=> Hypoxanthine. IMP + Diphosphate <=> Hypoxanthine + 5-Phospho-alpha-D-ribose 1-diphosphate (R01132, EC 2.4.2.8). Catalysed by hypoxanthine phosphoribosyltransferase: J163_01475.
  Dimethylallyl diphosphate <=> tRNA containing 6-isopentenyladenosine. Dimethylallyl diphosphate + tRNA adenine <=> Diphosphate + tRNA containing 6-isopentenyladenosine (R01122, EC 2.5.1.75). Catalysed by tRNA dimethylallyltransferase: J163_01877.
  3-Methyl-2-oxobutanoic acid <=> L-Valine. L-Valine + Pyruvate <=> 3-Methyl-2-oxobutanoic acid + L-Alanine (R01215, EC 2.6.1.66). Catalysed by alanine-synthesizing transaminase: J163_03656.
  3-Methyl-2-oxobutanoic acid <=> L-Valine. L-Valine + H2O + NAD+ <=> 3-Methyl-2-oxobutanoic acid + Ammonia + NADH + H+ (R01434, EC 1.4.1.9). Catalysed by leucine dehydrogenase: J163_01491.
  3-Methyl-2-oxobutanoic acid <=> [Dihydrolipoyllysine-residue (2-methylpropanoyl)transferase] S-(2-methylpropanoyl)dihydrolipoyllysine. 3-Methyl-2-oxobutanoic acid + Enzyme N6-(lipoyl)lysine <=> [Dihydrolipoyllysine-residue (2-methylpropanoyl)transferase] S-(2-methylpropanoyl)dihydrolipoyllysine + CO2 (R01701, EC 1.2.4.4). Catalysed by 2-oxoisovalerate dehydrogenase E1 component subunit alpha: J163_00566; 2-oxoisovalerate dehydrogenase E1 component subunit beta: J163_00565.
  2-Oxobutanoate <=> 2-(alpha-Hydroxypropyl)thiamine diphosphate. 2-Oxobutanoate + Thiamin diphosphate <=> 2-(alpha-Hydroxypropyl)thiamine diphosphate + CO2 (R10996, EC 1.2.4.4). Catalysed by 2-oxoisovalerate dehydrogenase E1 component subunit alpha: J163_00566; 2-oxoisovalerate dehydrogenase E1 component subunit beta: J163_00565.
  2-(alpha-Hydroxypropyl)thiamine diphosphate <=> Enzyme N6-(S-propyldihydrolipoyl)lysine. 2-(alpha-Hydroxypropyl)thiamine diphosphate + Enzyme N6-(lipoyl)lysine <=> Enzyme N6-(S-propyldihydrolipoyl)lysine + Thiamin diphosphate (R10997, EC 1.2.4.4). Catalysed by 2-oxoisovalerate dehydrogenase E1 component subunit alpha: J163_00566; 2-oxoisovalerate dehydrogenase E1 component subunit beta: J163_00565.
  (S)-3-Methyl-2-oxopentanoic acid <=> L-Isoleucine. L-Isoleucine + NAD+ + H2O <=> (S)-3-Methyl-2-oxopentanoic acid + Ammonia + NADH + H+ (R02196, EC 1.4.1.9). Catalysed by leucine dehydrogenase: J163_01491.
  (S)-3-Methyl-2-oxopentanoic acid <=> [Dihydrolipoyllysine-residue (2-methylpropanoyl)transferase] S-(2-methylbutanoyl)dihydrolipoyllysine. (S)-3-Methyl-2-oxopentanoic acid + Enzyme N6-(lipoyl)lysine <=> [Dihydrolipoyllysine-residue (2-methylpropanoyl)transferase] S-(2-methylbutanoyl)dihydrolipoyllysine + CO2 (R04225, EC 1.2.4.4). Catalysed by 2-oxoisovalerate dehydrogenase E1 component subunit alpha: J163_00566; 2-oxoisovalerate dehydrogenase E1 component subunit beta: J163_00565.
  (S)-2-Methylbutanoyl-CoA <=> [Dihydrolipoyllysine-residue (2-methylpropanoyl)transferase] S-(2-methylbutanoyl)dihydrolipoyllysine. (S)-2-Methylbutanoyl-CoA + Enzyme N6-(dihydrolipoyl)lysine <=> CoA + [Dihydrolipoyllysine-residue (2-methylpropanoyl)transferase] S-(2-methylbutanoyl)dihydrolipoyllysine (R03174, EC 2.3.1.168). Catalysed by 2-oxoisovalerate dehydrogenase E2 component (dihydrolipoyl transacylase): J163_00563.
  alpha-D-Glucose <=> D-Fructose (R00878, EC 5.3.1.5). Catalysed by xylose isomerase: J163_01919, J163_04358.
  D-Fructose <=> D-Fructose 6-phosphate. ATP + D-Fructose <=> ADP + D-Fructose 6-phosphate (R00760, EC 2.7.1.4). Catalysed by fructokinase: J163_01706.
  D-Fructose 1-phosphate <=> Glycerone phosphate. D-Fructose 1-phosphate <=> Glycerone phosphate + D-Glyceraldehyde (R02568, EC 4.1.2.13). Catalysed by fructose-bisphosphate aldolase, class I: J163_03502.
  D-Fructose 1-phosphate <=> D-Fructose 1,6-bisphosphate. ATP + D-Fructose 1-phosphate <=> ADP + D-Fructose 1,6-bisphosphate (R13203, EC 2.7.1.56). Catalysed by 1-phosphofructokinase: J163_02661.
  D-Mannose <=> D-Mannose 6-phosphate. Protein N(pi)-phospho-L-histidine + D-Mannose <=> Protein histidine + D-Mannose 6-phosphate (R02630, EC 2.7.1.191). Catalysed by mannose PTS system EIIA component: J163_03137.
  D-Fructose <=> D-Fructose 1-phosphate. Protein N(pi)-phospho-L-histidine + D-Fructose <=> Protein histidine + D-Fructose 1-phosphate (R03232, EC 2.7.1.202). Catalysed by fructose PTS system EIIBC or EIIC component: J163_02662.
  alpha-D-Glucose <=> beta-D-Glucose (R01602, EC 5.1.3.3). Catalysed by aldose 1-epimerase: J163_01425.
  beta-D-Glucose <=> beta-D-Glucose 6-phosphate. ATP + beta-D-Glucose <=> ADP + beta-D-Glucose 6-phosphate (R01600, EC 2.7.1.2). Catalysed by glucokinase: J163_02217, J163_03231, J163_03277.
  CTP <=> CMP. CTP + H2O <=> CMP + Diphosphate (R00515, EC 3.6.1.9, 3.6.1.-). Catalysed by nucleoside triphosphate diphosphatase: J163_03226; nucleoside triphosphate pyrophosphatase: J163_02936.
  CMP <=> Cytosine. CMP + H2O <=> Cytosine + D-Ribose 5-phosphate (R00510, EC 3.2.2.10). Catalysed by pyrimidine/purine-5'-nucleotide nucleosidase: J163_02835.
  CMP <=> Cytidine. CMP + H2O <=> Cytidine + Orthophosphate (R00511, EC 3.1.3.5). Catalysed by 5'-nucleotidase: J163_01744; 5'/3'-nucleotidase: J163_01867.
  Uracil <=> Cytosine. Cytosine + H2O <=> Uracil + Ammonia (R00974, EC 3.5.4.1). Catalysed by cytosine/creatinine deaminase: J163_00756.
  CDP <=> CMP. ATP + CMP <=> ADP + CDP (R00512, EC 2.7.4.25). Catalysed by CMP/dCMP kinase: J163_02455.
  dCTP <=> dUTP. dCTP + H2O <=> dUTP + Ammonia (R02325, EC 3.5.4.13). Catalysed by dCTP deaminase: J163_02905.
  dUDP <=> dUMP. ATP + dUMP <=> ADP + dUDP (R02098, EC 2.7.4.9). Catalysed by dTMP kinase: J163_04142.
  L-Serine <=> D-Serine (R00589, EC 5.1.1.10). Catalysed by amino-acid racemase: J163_01946.
  L-Serine <=> Dehydroalanine. L-Serine <=> Dehydroalanine + H2O (R00590, EC 4.3.1.17). Catalysed by L-serine dehydratase: J163_03197.
  L-Serine <=> L-Cysteine. L-Serine + Hydrogen sulfide <=> L-Cysteine + H2O (R00891, EC 4.2.1.22). Catalysed by cystathionine beta-synthase: J163_03761.
  L-Serine <=> 5,10-Methylenetetrahydromethanopterin. L-Serine + 5,6,7,8-Tetrahydromethanopterin <=> 5,10-Methylenetetrahydromethanopterin + Glycine + H2O (R09099, EC 2.1.2.1). Catalysed by glycine hydroxymethyltransferase: J163_00862.
  N-Acetyl-D-glucosamine <=> N-Acetyl-alpha-D-glucosamine 1-phosphate. N-Acetyl-D-glucosamine + ATP <=> N-Acetyl-alpha-D-glucosamine 1-phosphate + ADP (R08968, EC 2.7.1.162, 2.7.1.-). Catalysed by N-acetylmuramate 1-kinase: J163_03114.
  Chitobiose <=> N-Acetyl-D-glucosamine. Chitobiose + H2O <=> 2 N-Acetyl-D-glucosamine (R00022, EC 3.2.1.52). Catalysed by beta-N-acetylhexosaminidase: J163_01474; hexosaminidase: J163_03235.
  Uroporphyrinogen I <=> Coproporphyrinogen I. Uroporphyrinogen I <=> Coproporphyrinogen I + 4 CO2 (R04972, EC 4.1.1.37). Catalysed by uroporphyrinogen decarboxylase: J163_03174.
  Heme <=> Heme O. Heme + H2O + trans,trans-Farnesyl diphosphate <=> Heme O + Diphosphate (R07411, EC 2.5.1.141). Catalysed by heme o synthase: J163_04029.
  Heme O <=> Heme A. Heme O + H2O + 2 Acceptor <=> Heme A + 2 Reduced acceptor (R07412, EC 1.17.99.9). Catalysed by heme a synthase: J163_04030.
  L-Proline <=> Hydroxyproline. L-Proline + 2-Oxoglutarate + Oxygen <=> Hydroxyproline + Succinate + CO2 (R01252, EC 1.14.11.2). Catalysed by prolyl 4-hydroxylase: J163_00808, J163_01492.
  Hydroxyproline <=> L-1-Pyrroline-3-hydroxy-5-carboxylate. Hydroxyproline + NAD+ <=> L-1-Pyrroline-3-hydroxy-5-carboxylate + NADH + H+ (R03291, EC 1.5.1.2). Catalysed by pyrroline-5-carboxylate reductase: J163_03086.
  Hydroxyproline <=> L-1-Pyrroline-3-hydroxy-5-carboxylate. Hydroxyproline + NADP+ <=> L-1-Pyrroline-3-hydroxy-5-carboxylate + NADPH + H+ (R03293, EC 1.5.1.2). Catalysed by pyrroline-5-carboxylate reductase: J163_03086.
  L-Proline <=> D-Proline (R01255, EC 5.1.1.4). Catalysed by proline racemase: J163_02380.
  alpha-D-Ribose 1-phosphate <=> D-Ribose 5-phosphate (R01057, EC 5.4.2.2). Catalysed by phosphomannomutase / phosphoglucomutase: J163_03736, J163_04063.
  UMP <=> UTP. UTP + H2O <=> UMP + Diphosphate (R00662, EC 3.6.1.9, 3.6.1.-). Catalysed by nucleoside triphosphate diphosphatase: J163_03226; nucleoside triphosphate pyrophosphatase: J163_02936; UTP pyrophosphatase: J163_01493.
  UMP <=> Uridine. UMP + H2O <=> Uridine + Orthophosphate (R00963, EC 3.1.3.5). Catalysed by 5'-nucleotidase: J163_01744; 5'/3'-nucleotidase: J163_01867.
  UMP <=> Uracil. UMP + Diphosphate <=> Uracil + 5-Phospho-alpha-D-ribose 1-diphosphate (R00966, EC 2.4.2.9). Catalysed by uracil phosphoribosyltransferase: J163_02682.
  UMP <=> Uracil. UMP + H2O <=> Uracil + D-Ribose 5-phosphate (R12955, EC 3.2.2.10). Catalysed by pyrimidine/purine-5'-nucleotide nucleosidase: J163_02835.
  Riboflavin <=> FMN. FMN + H2O <=> Riboflavin + Orthophosphate (R00548, EC 3.1.3.102, 3.1.3.2). Catalysed by 4-phytase / acid phosphatase: J163_00674, J163_00934, J163_04260; acid phosphatase (class A): J163_04503; FMN hydrolase / 5-amino-6-(5-phospho-D-ribitylamino)uracil phosphatase: J163_04113.
  Thiamin diphosphate <=> Thiamin monophosphate. Thiamin diphosphate + H2O <=> Thiamin monophosphate + Orthophosphate (R00615, EC 3.6.1.-). Catalysed by ribosome biogenesis GTPase / thiamine phosphate phosphatase: J163_03655.
  Thiamin diphosphate <=> Thiamin triphosphate. Thiamin diphosphate + ADP <=> Thiamin triphosphate + AMP (R11319, EC 2.7.4.3). Catalysed by adenylate kinase: J163_03596.
  1-Phosphatidyl-D-myo-inositol <=> Inositol 1-phosphate. 1-Phosphatidyl-D-myo-inositol + H2O <=> Inositol 1-phosphate + 1,2-Diacyl-sn-glycerol (R03332, EC 3.1.4.3). Catalysed by phospholipase C: J163_01146, J163_03317.
  Inositol 1-phosphate <=> myo-Inositol. Inositol 1-phosphate + H2O <=> myo-Inositol + Orthophosphate (R01185, EC 3.1.3.25). Catalysed by myo-inositol-1(or 4)-monophosphatase: J163_02541.
  Menaquinone <=> Menaquinol. Menaquinone + H+ + NADH <=> Menaquinol + NAD+ (R02964, EC 1.6.5.2). Catalysed by NAD(P)H dehydrogenase (quinone): J163_00200, J163_02378; NAD(P)H dehydrogenase (quinone): J163_01058, J163_03865; NAD(P)H dehydrogenase (quinone): J163_00454.
  4-Hydroxybenzoate <=> 4-Hydroxybenzaldehyde. 4-Hydroxybenzaldehyde + NAD+ + H2O <=> 4-Hydroxybenzoate + NADH + H+ (R01293, EC 1.2.1.28). Catalysed by benzaldehyde dehydrogenase (NAD): J163_00471.
  4-Hydroxybenzoate <=> 3,4-Dihydroxybenzoate. 4-Hydroxybenzoate + Oxygen + NADPH + H+ <=> 3,4-Dihydroxybenzoate + NADP+ + H2O (R01298, EC 1.14.13.2). Catalysed by p-hydroxybenzoate 3-monooxygenase: J163_00473.
  2-Polyprenyl-6-methoxyphenol <=> 2-Polyprenyl-6-methoxy-1,4-benzoquinone. 2-Polyprenyl-6-methoxyphenol + Oxygen <=> 2-Polyprenyl-6-methoxy-1,4-benzoquinone + H2O (R08773, EC 1.14.13.-). Catalysed by 2-octaprenyl-6-methoxyphenol hydroxylase: J163_00995.
  2-Polyprenyl-6-methoxy-1,4-benzoquinone <=> 2-Polyprenyl-3-methyl-6-methoxy-1,4-benzoquinone. 2-Polyprenyl-6-methoxy-1,4-benzoquinone + S-Adenosyl-L-methionine <=> 2-Polyprenyl-3-methyl-6-methoxy-1,4-benzoquinone + S-Adenosyl-L-homocysteine (R08774). Catalysed by demethylmenaquinone methyltransferase / 2-methoxy-6-polyprenyl-1,4-benzoquinol methylase: J163_00760.
  2-Polyprenyl-3-methyl-6-methoxy-1,4-benzoquinone <=> 2-Polyprenyl-3-methyl-5-hydroxy-6-methoxy-1,4-benzoquinone. 2-Polyprenyl-3-methyl-6-methoxy-1,4-benzoquinone + Reduced acceptor + Oxygen <=> 2-Polyprenyl-3-methyl-5-hydroxy-6-methoxy-1,4-benzoquinone + Acceptor + H2O (R08775, EC 1.14.13.-). Catalysed by 3-demethoxyubiquinol 3-hydroxylase: J163_00996; 3-demethoxyubiquinol 3-hydroxylase: J163_00605.
  Links Ubiquinol and Ubiquinone. 2 Ubiquinol + Oxygen + 4 H+ <=> 2 Ubiquinone + 2 H2O + 4 H+ (R11325, EC 7.1.1.7). Catalysed by cytochrome bd ubiquinol oxidase subunit I: J163_02493, J163_03143, J163_03887; cytochrome bd ubiquinol oxidase subunit II: J163_02494, J163_03142, J163_03888.

Name of this pathway: Metabolic pathways - Xanthomonas citri pv. citri MN11
KEGG pathway xcr01100
